# Glycerophospholipid metabolism - Corynebacterium diphtheriae BH8
KEGG pathway cdb00564
Organism: Corynebacterium diphtheriae BH8 (Prokaryotes > Bacteria > Actinomycetota > Corynebacterium)
Genes are placed on KEGG's reference pathway by orthology. The organism may not use every step.
Class: Metabolism > Lipid metabolism

Reactions
  Phosphatidate => CDP-diacylglycerol. CTP + Phosphatidate <=> Diphosphate + CDP-diacylglycerol (R01799, EC 2.7.7.41). Catalysed by phosphatidate cytidylyltransferase: cdsA (CDBH8_1501).
  sn-Glycero-3-phosphocholine => sn-Glycerol 3-phosphate + Choline. sn-Glycero-3-phosphocholine + H2O <=> Choline + sn-Glycerol 3-phosphate (R01030, EC 3.1.4.46). Catalysed by glycerophosphoryl diester phosphodiesterase: glpQ (CDBH8_2237).
  sn-Glycerol 3-phosphate <=> Glycerone phosphate. sn-Glycerol 3-phosphate + NAD+ <=> Glycerone phosphate + NADH + H+ (R00842, EC 1.1.1.94). Catalysed by glycerol-3-phosphate dehydrogenase (NAD(P)+): gpsA (CDBH8_1113).
  1-Acyl-sn-glycerol 3-phosphate => Phosphatidate. Phosphatidate + CoA <=> 1-Acyl-sn-glycerol 3-phosphate + Acyl-CoA (R02241, EC 2.3.1.51). Catalysed by 1-acyl-sn-glycerol-3-phosphate acyltransferase: plsC (CDBH8_1604).
  sn-Glycerol 3-phosphate <=> Glycerone phosphate. sn-Glycerol 3-phosphate + NADP+ <=> Glycerone phosphate + NADPH + H+ (R00844, EC 1.1.1.94). Catalysed by glycerol-3-phosphate dehydrogenase (NAD(P)+): gpsA.
  sn-Glycerol 3-phosphate <=> Glycerone phosphate. sn-Glycerol 3-phosphate + FAD <=> Glycerone phosphate + FADH2 (R00848, EC 1.1.5.3). Catalysed by glycerol-3-phosphate dehydrogenase: glpD (CDBH8_2219).
  sn-Glycero-3-phosphoethanolamine => Ethanolamine + sn-Glycerol 3-phosphate. sn-Glycero-3-phosphoethanolamine + H2O <=> Ethanolamine + sn-Glycerol 3-phosphate (R01470, EC 3.1.4.46). Catalysed by glycerophosphoryl diester phosphodiesterase: glpQ.
  CDP-diacylglycerol => Phosphatidylglycerophosphate. CDP-diacylglycerol + sn-Glycerol 3-phosphate <=> CMP + Phosphatidylglycerophosphate (R01801, EC 2.7.8.5). Catalysed by CDP-diacylglycerol---glycerol-3-phosphate 3-phosphatidyltransferase: pgsA2 (CDBH8_1452).
  Phosphatidylglycerol => Cardiolipin. 2 Phosphatidylglycerol <=> Cardiolipin + Glycerol (R07390, EC 2.7.8.-). Catalysed by cardiolipin synthase A/B: cls (CDBH8_2009).
